One subsystem of YL58 (AGStecher/OMM12-Resource), a genome-scale metabolic model of Blautia producta: 24 reactions and 8 genes.

- L-Malate <=> H2O + Fumarate in the cytosol. (S)-malate hydro-lyase (fumarate-forming) (EC 4.2.1.2), encoded by QQQ93509_1 or QQQ93956_1. KEGG R01082; MetaNetX MNXR99705.
- Fumarate + Menaquinol 8 => Succinate + Menaquinone 8 in the cytosol. fumarate reductase (EC 1.3.5.1), encoded by QQQ94832_1.
- Succinate + Ubiquinone-8 => Fumarate + Ubiquinol-8 in the cytosol. fumarate reductase complex (i.e. FRD, involved in anaerobic respiration, repressed in aerobic respiration) (EC 1.3.5.1), no gene assigned.
- Fumarate + 2-Demethylmenaquinol 8 => Succinate + 2-Demethylmenaquinone 8 in the cytosol. fumarate reductase (EC 1.3.5.1), encoded by QQQ94832_1.
- Succinate + Ubiquinone-6 => Fumarate + Ubiquinol-6 in the cytosol. Succinic dehydrogenase (EC 1.3.5.1), no gene assigned.
- Fumarate [cytosol] + mql7 [extracellular space] <=> Succinate [cytosol] + Menaquinone 7 [extracellular space]. succinate dehydrogenase (menaquinol 7:0 proton) (EC 1.3.5.1), encoded by QQQ94832_1.
- Fumarate [cytosol] + methymenaquinol 7 [extracellular space] => Succinate [cytosol] + methylmenaquinone 7 [extracellular space]. succinate dehydrogenase (methylmenaquinol 7: 0proton) (EC 1.3.5.1), encoded by QQQ94832_1.
- Citrate <=> Isocitrate in the cytosol. citrate hydroxymutase (EC 4.2.1.3, 4.2.1.4), encoded by QQQ91502_1. KEGG R01324; MetaNetX MNXR95384.
- NADP + Isocitrate => CO2 + 2-Oxoglutarate + NADPH in the cytosol. Isocitrate:NADP+ oxidoreductase (decarboxylating) (EC 1.1.1.42), encoded by QQQ93237_1. KEGG R00267; MetaNetX MNXR100781.
- NADP + Isocitrate <=> H+ + NADPH + Oxalosuccinate in the cytosol. Isocitrate:NADP+ oxidoreductase (decarboxylating) (EC 1.1.1.42), encoded by QQQ93237_1. KEGG R01899; MetaNetX MNXR105340.
- H+ + Oxalosuccinate => CO2 + 2-Oxoglutarate in the cytosol. oxalosuccinate carboxy-lyase (2-oxoglutarate-forming) (EC 1.1.1.42), encoded by QQQ93237_1. KEGG R00268; MetaNetX MNXR105305.
- NADP + D-threo-Isocitric acid <=> H+ + NADPH + Oxalosuccinate in the cytosol. Isocitrate:NADP+ oxidoreductase (EC 1.1.1.42), encoded by QQQ93237_1.
- NADP + D-erythro-Isocitric acid <=> H+ + NADPH + Oxalosuccinate in the cytosol. Isocitrate:NADP+ oxidoreductase (EC 1.1.1.42), encoded by QQQ93237_1.
- Isocitrate <=> H2O + cis-Aconitate in the cytosol. isocitrate hydro-lyase (cis-aconitate-forming) (EC 4.2.1.3, 4.2.1.4), encoded by QQQ91502_1. KEGG R01900; MetaNetX MNXR95387.
- Citrate <=> H2O + cis-Aconitate in the cytosol. citrate hydro-lyase (cis-aconitate-forming) (EC 4.2.1.3, 4.2.1.4), encoded by QQQ91502_1. KEGG R01325; MetaNetX MNXR95386.
- D-threo-Isocitric acid <=> H2O + cis-Aconitate in the cytosol. isocitrate hydro-lyase (cis-aconitate-forming) (EC 4.2.1.3, 4.2.1.4), encoded by QQQ91502_1.
- D-erythro-Isocitric acid <=> H2O + cis-Aconitate in the cytosol. isocitrate hydro-lyase (cis-aconitate-forming) (EC 4.2.1.3, 4.2.1.4), encoded by QQQ91502_1.
- Citrate <=> D-threo-Isocitric acid in the cytosol. citrate hydroxymutase (EC 4.2.1.3, 4.2.1.4), encoded by QQQ91502_1.
- NADP + D-threo-Isocitric acid => CO2 + 2-Oxoglutarate + NADPH in the cytosol. Isocitrate:NADP+ oxidoreductase (decarboxylating) (EC 1.1.1.42), encoded by QQQ93237_1.
- Citrate <=> D-erythro-Isocitric acid in the cytosol. citrate hydroxymutase (EC 4.2.1.3, 4.2.1.4), encoded by QQQ91502_1.
- NADP + D-erythro-Isocitric acid => CO2 + 2-Oxoglutarate + NADPH in the cytosol. Isocitrate:NADP+ oxidoreductase (decarboxylating) (EC 1.1.1.42), encoded by QQQ93237_1.
- H+ + CO2 + Acetyl-CoA + 2 Reducedferredoxin <=> Pyruvate + CoA + 2 Oxidizedferredoxin in the cytosol. pyruvate ferredoxin oxidoreductase (EC 1.2.7.1, 1.2.7.2), encoded by QQQ93852_1.
- 2 H+ + Pyruvate + FMN + CoA => CO2 + Acetyl-CoA + FMNH2 in the cytosol. PDH2 (EC 1.2.7.1, 1.2.7.2), encoded by QQQ93852_1.
- CoA + 2-Oxobutyrate + 2 Oxidizedferredoxin => H+ + CO2 + Propionyl-CoA + 2 Reducedferredoxin in the cytosol. 2-oxobutanoate:ferredoxin 2-oxidoreductase (CoA-propionylating) (EC 1.2.7.1, 1.2.7.2), encoded by QQQ93641_1 and QQQ93852_1 and QQQ94153_1.

Genes: QQQ93237_1, QQQ93509_1, QQQ93956_1, QQQ91502_1, QQQ93852_1, QQQ93641_1, QQQ94153_1, QQQ94832_1

Subsystem: reductive TCA cycle I